Secondary Metabolites: Histidine Biosynthesis (SMP0454604)

Organism: Bacteroides sp. 1_1_30
Category: Metabolite Pathway / Metabolic
Propagated by homology from SMP0001000

Description
Histidine biosynthesis starts with a product of PRPP biosynthesis pathway, phosphoribosyl pyrophosphate which interacts with a hydrogen ion through an ATP phosphoribosyltransferase resulting in an pyrophosphate and a phosphoribosyl-ATP. The phosphoribosyl-ATP interacts with water through a phosphoribosyl-AMP cyclohydrolase / phosphoribosyl-ATP pyrophosphatase resulting in the release of pyrophosphate, hydrogen ion and a phosphoribosyl-AMP. The same enzyme proceeds to interact with phosphoribosyl-AMP and water resulting in a 1-(5'-Phosphoribosyl)-5-amino-4-imidazolecarboxamide. The product is then isomerized by a N-(5'-phospho-L-ribosyl-formimino)-5-amino-1-(5'-phosphoribosyl)-4-imidazolecarboxamide isomerase resulting in a PhosphoribosylformiminoAICAR-phosphate, which reacts with L-glutamine through an imidazole glycerol phosphate synthase resulting in a L-glutamic acid, hydrogen ion, 5-aminoimidazole-4-carboxamide and a D-erythro-imidazole-glycerol-phosphate. D-erythro-imidazole-glycerol-phosphate reacts with a imidazoleglycerol-phosphate dehydratase / histidinol-phosphatase, dehydrating the compound and resulting in a imidazole acetol-phosphate. Next, imidazole acetol-phosphate reacts with L-glutamic acid through a histidinol-phosphate aminotransferase, releasing oxoglutaric acid and L-histidinol-phosphate. The latter compound interacts with water and a imidazoleglycerol-phosphate dehydratase / histidinol-phosphatase resulting in L-histidinol and phosphate. L-histidinol interacts with a NAD-driven histidinol dehydrogenase resulting in a Histidinal. Histidinal in turn reacts with water in a NAD driven histidinal dehydrogenase resulting in L-Histidine. L-Histidine then represses ATP phosphoribosyltransferase, regulation its own biosynthesis.